Tryptophan metabolism in Synechococcus sp. (strain WH7803)
Subsystem of Path2Models BMID000000140603, a genome-scale metabolic model of Synechococcus sp. (strain WH7803). It holds 10 reactions and 5 genes.
The model assigns no subsystems; reactions are grouped by the KEGG pathway of their KEGG reaction, so a group may be only a fragment of its pathway. Arrows are two-way because the pipeline did not curate directions.

1. 3-(indol-3-yl)pyruvate carboxy-lyase [(2-indol-3-yl)acetaldehyde-forming] (MNXR3106_i), EC 4.1.1.43, 4.1.1.74
   H(+) + 3-(indol-3-yl)pyruvate ⇌ CO(2) + indole-3-acetaldehyde  (intracellular)
   Genes: SynWH7803_0869

2. Indole-3-acetaldehyde:NAD+ oxidoreductase (MNXR654_i), EC 1.2.1.3
   H2O + indole-3-acetaldehyde + NAD(+) ⇌ 2 H(+) + NADH(2-) + indole-3-acetate  (intracellular)
   Genes: SynWH7803_0544

3. 3-Indoleacetonitrile aminohydrolase (MNXR3912_i), EC 3.5.5.1
   H(+) + indole-3-acetonitrile + 2 H2O ⇌ H(+) + NH4(+) + indole-3-acetate  (intracellular)
   Genes: SynWH7803_1035

4. 5-Hydroxykynurenamine:oxygen oxidoreductase(deaminating)(flavin-containing) (MNXR280_i), EC 1.4.3.4
   H2O + 5-hydroxykynurenamine + dioxygen ⇌ NH4(+) + H2O + hydrogen peroxide + quinoline-4,6-diol  (intracellular)
   Genes: SynWH7803_0067

5. 3-Hydroxykynurenamine:oxygen oxidoreductase(deaminating)(flavin-containing) (MNXR54910_i), EC 1.4.3.4
   dioxygen + 3-Hydroxykynurenamine ⇌ NH4(+) + hydrogen peroxide + quinoline-4,8-diol  (intracellular)
   Genes: SynWH7803_0067

6. 5-Hydroxytryptamine:oxygen oxidoreductase(deaminating)(flavin-containing) (MNXR276_i), EC 1.4.3.21, 1.4.3.22, 1.4.3.4
   H(+) + H2O + serotonin + dioxygen ⇌ H(+) + (5-hydroxyindol-3-yl)acetaldehyde + NH4(+) + hydrogen peroxide  (intracellular)
   Genes: SynWH7803_0067

7. 5-Hydroxyindoleacetaldehyde:NAD+ oxidoreductase (MNXR275_i), EC 1.2.1.3
   2 H(+) + NADH(2-) + (5-hydroxyindol-3-yl)acetate ⇌ (5-hydroxyindol-3-yl)acetaldehyde + H2O + NAD(+)  (intracellular)
   Genes: SynWH7803_0544

8. 5-hydroxyindoleacetaldehyde:oxygen oxidoreductase (MNXR274_i), EC 1.2.3.1
   H(+) + (5-hydroxyindol-3-yl)acetate + hydrogen peroxide ⇌ (5-hydroxyindol-3-yl)acetaldehyde + H2O + dioxygen  (intracellular)
   Genes: SynWH7803_0544

9. Tryptamine:oxygen oxidoreductase(deaminating) (MNXR5148_i), EC 1.4.3.21, 1.4.3.22, 1.4.3.4
   H(+) + H2O + dioxygen + tryptaminium ⇌ H(+) + NH4(+) + hydrogen peroxide + indole-3-acetaldehyde  (intracellular)
   Genes: SynWH7803_0067

10. R02670 (MNXR46091_i), EC 1.11.1.21, 1.11.1.6
   2 H(+) + 2 hydrogen peroxide + 2 superoxide + Cinnavalininate ⇌ 2 3-hydroxyanthranilate + 4 dioxygen  (intracellular)
   Genes: SynWH7803_0792

Genes: SynWH7803_0869, SynWH7803_0067, SynWH7803_0544, SynWH7803_1035, SynWH7803_0792